Glyoxylate and dicarboxylate metabolism in Staphylococcus aureus subsp aureus Mu3
Subsystem of AGORA2 Staphylococcus aureus subsp aureus Mu3, a genome-scale metabolic model of Staphylococcus aureus subsp aureus Mu3, version 2.01. It holds 7 reactions and 9 genes.

1. Formate Dehydrogenase (FDH), EC 1.2.1.2
   Formate + NAD+ => CO2 + NADH  (cytosol)
   Genes: SAHV_RS12460 or SAHV_RS00885 or SAHV_RS12305
   Rhea 15988; KEGG R00519; MetaNetX MNXR99475

2. Glycoaldehyde:CO2 ligase (GCALDL), EC 4.1.1.40
   CO2 + glycolaldehyde => H+ + 3-hydroxypyruvate  (cytosol)
   MetaNetX MNXR3013

3. glu-L[c]:ferredoxin oxidoreductase (transaminating) (GLFRDO), EC 1.4.7.1
   Oxidized ferredoxin + 2 L-glutamate <=> 2-Oxoglutarate + Reduced ferredoxin + L-glutamine  (cytosol)
   Genes: 418127.6.2508_5.peg
   MetaNetX MNXR35431

4. Glyoxylate Oxidase (GLXO1)
   glyoxylate + H2O + NAD+ => 2 H+ + NADH + oxalate(2-)  (cytosol)
   Genes: SAHV_RS10390 or SAHV_RS11470
   MetaNetX MNXR100304

5. Glycolate dehydrogenase (NAD) (GLYCLTDx), EC 1.1.1.26
   glyoxylate + H+ + NADH => glycolate + NAD+  (cytosol)
   Genes: (SAHV_RS04925 or SAHV_RS12435) and (SAHV_RS12435 or SAHV_RS04925)
   MetaNetX MNXR2759

6. Glycolate Dehydrogenase (NADP) (GLYCLTDy), EC 1.1.1.79
   glyoxylate + H+ + NADPH => glycolate + NADP+  (cytosol)
   Genes: (SAHV_RS04925 or SAHV_RS12435) and (SAHV_RS12435 or SAHV_RS04925)
   Rhea 10995; KEGG R00465; MetaNetX MNXR100332

7. Phosphoglycolate Phosphatase (PGLYCP), EC 3.1.3.18
   2-phosphonatoglycolate(3-) + H2O => glycolate + phosphate  (cytosol)
   Genes: SAHV_RS12515
   MetaNetX MNXR4193

Genes: SAHV_RS12460, SAHV_RS00885, SAHV_RS12305, 418127.6.2508_5.peg, SAHV_RS10390, SAHV_RS11470, SAHV_RS04925, SAHV_RS12435, SAHV_RS12515